Methionine Metabolism in Escherichia coli (genome 562.28692)
Subsystem of BiGGr 562_28692, a genome-scale metabolic model of Escherichia coli (genome 562.28692). It holds 14 reactions and 10 genes.
The model file names no subsystems; reactions are grouped by the subsystem or pathway that their identifiers have in BiGG, VMH, KEGG or MetaCyc, so a group may be only a fragment of its pathway.

- L-homoserine + succinyl-CoA(5-) => coenzyme A(4-) + O-succinyl-L-homoserinate(1-) in the cytosol. homoserine O-succinyltransferase (EC 2.3.1.46), encoded by AADPMOIP_04867. Rhea 22008.
- acetyl-CoA(4-) + L-methionine <=> N-acetyl-L-methionine(1-) + coenzyme A(4-) + hydron in the cytosol. L-amino acid N-acyltransferase, encoded by AADPMOIP_02479. Rhea 44144.
- L-cysteine zwitterion + O-succinyl-L-homoserinate(1-) => L-cystathionine + hydron + succinate(2-) in the cytosol. O-succinylhomoserine lyase (L-cysteine) (EC 2.5.1.48), encoded by AADPMOIP_04941. Rhea 20397.
- L-cystathionine + H2O => L-homocysteine zwitterion + ammonium + pyruvate in the cytosol. cystathionine b-lyase (EC 4.4.1.8), encoded by AADPMOIP_00428 or AADPMOIP_02224. Rhea 13965.
- (S)-S-adenosyl-L-methionine + L-homocysteine zwitterion => S-adenosyl-L-homocysteine zwitterion + hydron + L-methionine in the cytosol. homocysteine S-methyltransferase (EC 2.1.1, 2.1.1.10), encoded by GAP.
- S-adenosyl-L-homocysteine zwitterion + H2O => adenine + S-(5-deoxy-D-ribos-5-yl)-L-homocysteine in the cytosol. S-adenosylhomocysteine nucleosidase (EC 3.2.2.9), encoded by AADPMOIP_04243. Rhea 17805.
- S-(5-deoxy-D-ribos-5-yl)-L-homocysteine => (S)-4,5-dihydroxypentane-2,3-dione + L-homocysteine zwitterion in the cytosol. S-ribosylhomocysteine cleavage enzyme (EC 4.4.1.21), encoded by AADPMOIP_00940. Rhea 17753.
- ATP(4-) + (S)-4,5-dihydroxypentane-2,3-dione => ADP(3-) + (2S)-2-hydroxy-3,4-diketopentyl phosphate(2-) + hydron in the cytosol. autoinducer-2 kinase, encoded by AADPMOIP_02411. Rhea 15377.
- (S)-4,5-dihydroxypentane-2,3-dione => (2R,4S)-2-methyl-2,4-dihydroxydihydrofuran-3-one in the cytosol. 4,5-dihydroxy-2,3-pentanedione cyclization (spontaneous), spontaneous (no gene). Rhea 35155.
- H2O + (2R,4S)-2-methyl-2,4-dihydroxydihydrofuran-3-one => (2R,4S)-2-methyltetrahydrofuran-2,3,3,4-tetrol in the cytosol. (2R,4S)-2-methyl-2,3,3,4-tetrahydroxytetrahydrofuran synthesis (spontaneous), spontaneous (no gene). Rhea 35159.
- L-homocysteine zwitterion + S-methyl-L-methionine => hydron + 2 L-methionine in the cytosol. Homocysteine Methyltransferase (EC 2.1.1.10), encoded by GAP. Rhea 26337.
- ATP(4-) + H2O + L-methionine => (S)-S-adenosyl-L-methionine + phosphate + diphosphate(3-) in the cytosol. methionine adenosyltransferase (EC 2.5.1.6), encoded by AADPMOIP_00635.
- hydrogen peroxide + L-methionine => H2O + L-methionine (S)-S-oxide in the cytosol. methionine oxidation (spontaneous), spontaneous (no gene).
- hydrogen peroxide + L-methionine => H2O + L-methionine (R)-S-oxide in the cytosol. methionine oxidation 2 (spontaneous), spontaneous (no gene).